modelKMX_HSA (edkerk/pcSecYeastSpecies): Reactions with no subsystem (part 18 of 112)
Organism: an organism or community that the file does not name
17131 reactions and 738 genes.

- KLMA 10336 peptide → KLMA 10336 folding in the mitochondrion. KLMA_10336 folding into m, no gene assigned.
- KLMA 10336 folding → KLMA 10336 misfolding in the mitochondrion. KLMA_10336 Misfolding, no gene assigned.
- KLMA 10336 misfolding → KLMA 10336 subunit in the mitochondrion. KLMA_10336 Misfolding, no gene assigned.
- KLMA_10342_misf → KLMA_10342_misf_G1 in the endoplasmic reticulum. KLMA_10342_ERAD2B, no gene assigned.
- KLMA_10342_misf_G1 → KLMA_10342_misf_G2 in the endoplasmic reticulum. KLMA_10342_ER no real function3, no gene assigned.
- KLMA_10342_misf_G2 → KLMA_10342_misf_G3 in the endoplasmic reticulum. KLMA_10342_ER no real function4, no gene assigned.
- KLMA_10342_misf_G3 → KLMA_10342_misf_G4 in the endoplasmic reticulum. KLMA 10342 GPImisfoldII, no gene assigned.
- KLMA_10342_misf_G4 → KLMA_10342_misf_G5 in the endoplasmic reticulum. KLMA 10342 sec Cue1p Ubc6p Ubc7p Hrd1p Hrd3p Der1p complex, no gene assigned.
- KLMA_10342_misf_G4 → KLMA_10342_misf_G5 in the endoplasmic reticulum. KLMA_10342_ERADM2_sec_Cue1p_Ubc6p_Ubc7p_Doa10p_complex, no gene assigned.
- KLMA 10342 misf G6 → KLMA 10342 misfolding in the cytoplasm. KLMA 10342 ERAD sec Dsk2p Rad23p Uba1p complex, no gene assigned.
- KLMA 10342 misfolding → KLMA 10342 subunit in the cytoplasm. KLMA_10342_degradation_misfolding_c, no gene assigned.
- 527 ATP + 527 H2O + KLMA 10342 subunit → 527 H+ + 527 ADP + 527 phosphate + 28 L-glycine + 24 L-serine + 17 L-glutamate + 8 L-glutamine + 20 L-aspartate + 24 L-alanine + 7 L-asparagine + 21 L-arginine + 23 L-threonine + 10 L-cysteine + 8 L-tryptophan + 11 L-methionine + 39 L-leucine + 25 L-valine + 43 L-isoleucine + 17 L-lysine + 22 L-proline + 16 L-histidine + 23 L-phenylalanine + 21 L-tyrosine in the cytoplasm. r_KLMA_10342_subunit_degradation, no gene assigned.
- KLMA_10342_misf → KLMA_10342_misf2 in the endoplasmic reticulum. KLMA_10342_cycle_accumulation, no gene assigned.
- KLMA_10342[Golgi] → KLMA 10342 mature[Golgi] in the Golgi. KLMA_10342 Mature, no gene assigned.
- KLMA_10342_mature → KLMA_10342_folding in the endoplasmic reticulum. KLMA_10342_mature_GLER3_final demand, no gene assigned.
- KLMA_10350_M9_misf → KLMA_10350_M9_misf_G1 in the endoplasmic reticulum. KLMA 10350 M9 ERAD2B, no gene assigned.
- KLMA_10350_M9_misf_G3 → KLMA_10350_M9_misf_G4 in the endoplasmic reticulum. KLMA 10350 M9 GPImisfoldII, no gene assigned.
- KLMA_10350_M9_misf_G4 → KLMA_10350_M9_misf_G5 in the endoplasmic reticulum. KLMA_10350_M9_Survaliancecplx formation of misfoled protein_Yos9p_Hrd3p_Hrd1p_Usa1p_Der1p, no gene assigned.
- KLMA 10350 misfolding → KLMA 10350 subunit in the cytoplasm. KLMA_10350_degradation_misfolding_c, no gene assigned.
- 521 ATP + 521 H2O + KLMA 10350 subunit → 521 H+ + 521 ADP + 521 phosphate + 18 L-glycine + 33 L-serine + 33 L-glutamate + 11 L-glutamine + 31 L-aspartate + 13 L-alanine + 22 L-asparagine + 25 L-arginine + 14 L-threonine + 8 L-cysteine + 10 L-tryptophan + 10 L-methionine + 32 L-leucine + 21 L-valine + 18 L-isoleucine + 20 L-lysine + 17 L-proline + 9 L-histidine + 30 L-phenylalanine + 27 L-tyrosine in the cytoplasm. r_KLMA_10350_subunit_degradation, no gene assigned.
- KLMA_10350_M9_misf → KLMA_10350_M9_misf2 in the endoplasmic reticulum. KLMA 10350 M9 cycle accumulation, no gene assigned.
- 3 GDP-alpha-D-mannose[Golgi] + KLMA 10350 M8[Golgi] → 3 GDP[Golgi] + KLMA 10350 M8 GNG G1[Golgi] in the Golgi. KLMA 10350 M8 GLNG Golgi N linked glycosylation I sec Och1p complex, no gene assigned.
- 3 GDP-alpha-D-mannose[Golgi] + KLMA 10350 M8 GNG G1[Golgi] → 3 GDP[Golgi] + KLMA 10350 M8 GNG G2[Golgi] in the Golgi. KLMA 10350 M8 GLNG Golgi N linked glycosylation II sec MPOLI complex, no gene assigned.
- 23.4 GDP-alpha-D-mannose[Golgi] + KLMA 10350 M8 GNG G2[Golgi] → 23.4 GDP[Golgi] + KLMA 10350 M8 GNG G3[Golgi] in the Golgi. KLMA 10350 M8 GLNG Golgi N linked glycosylation III sec MPoLII complex, no gene assigned.
- 3 GDP-alpha-D-mannose[Golgi] + KLMA 10350 M8 GNG G3[Golgi] → 3 GDP[Golgi] + KLMA 10350 M8 GNG G4[Golgi] in the Golgi. KLMA 10350 M8 GLNG Golgi N linked glycosylation II sec Mnn1p Mnn2p Mnn5p complex, no gene assigned.
- KLMA 10350 M8 GNG G4[Golgi] → KLMA 10350 M8 GNG G4 mature[Golgi] in the Golgi. KLMA_10350_M8_GNG_G4 Mature, no gene assigned.
- KLMA 10350 M8 GNG G4 mature[Golgi] → KLMA 10350 folding[Golgi] in the Golgi. KLMA 10350 M8 GNG G4 mature transportFromGolgiToOthercompartment, no gene assigned.
- KLMA_10353_misf → KLMA_10353_misf_G1 in the endoplasmic reticulum. KLMA_10353_ERAD2B, no gene assigned.
- KLMA_10353_misf_G1 → KLMA_10353_misf_G2 in the endoplasmic reticulum. KLMA_10353_ER no real function3, no gene assigned.
- KLMA_10353_misf_G2 → KLMA_10353_misf_G3 in the endoplasmic reticulum. KLMA_10353_ER no real function4, no gene assigned.
- KLMA_10353_misf_G3 → KLMA_10353_misf_G4 in the endoplasmic reticulum. KLMA 10353 GPImisfoldII, no gene assigned.
- KLMA_10353_misf_G4 → KLMA_10353_misf_G5 in the endoplasmic reticulum. KLMA_10353_Survaliancecplx formation of misfoled protein_Yos9p_Hrd3p_Hrd1p_Usa1p_Der1p, no gene assigned.
- KLMA 10353 misf G6 → KLMA 10353 misfolding in the cytoplasm. KLMA 10353 ERAD sec Dsk2p Rad23p Uba1p complex, no gene assigned.
- KLMA 10353 misfolding → KLMA 10353 subunit in the cytoplasm. KLMA_10353_degradation_misfolding_c, no gene assigned.
- 172 ATP + 172 H2O + KLMA 10353 subunit → 172 H+ + 172 ADP + 172 phosphate + 20 L-glycine + 4 L-serine + 4 L-glutamate + 4 L-glutamine + 2 L-aspartate + 18 L-alanine + 4 L-asparagine + 9 L-arginine + 4 L-threonine + 4 L-cysteine + 5 L-tryptophan + 5 L-methionine + 7 L-leucine + 11 L-valine + 8 L-isoleucine + 6 L-lysine + 8 L-proline + 2 L-histidine + 8 L-phenylalanine + L-tyrosine in the cytoplasm. r_KLMA_10353_subunit_degradation, no gene assigned.
- KLMA_10353_misf → KLMA_10353_misf2 in the endoplasmic reticulum. KLMA_10353_cycle_accumulation, no gene assigned.
- KLMA_10353[Golgi] → KLMA 10353 mature[Golgi] in the Golgi. KLMA_10353 Mature, no gene assigned.
- KLMA_10370_OG_M1_M9_misf → KLMA_10370_OG_M1_M9_misf_G1 in the endoplasmic reticulum. KLMA 10370 OG M1 M9 ERAD2B, no gene assigned.
- KLMA_10370_OG_M1_M9_misf_G3 → KLMA_10370_OG_M1_M9_misf_G4 in the endoplasmic reticulum. KLMA 10370 OG M1 M9 GPImisfoldII, no gene assigned.
- KLMA_10370_OG_M1_M9_misf_G4 → KLMA_10370_OG_M1_M9_misf_G5 in the endoplasmic reticulum. KLMA_10370_OG_M1_M9_Survaliancecplx formation of misfoled protein_Yos9p_Hrd3p_Hrd1p_Usa1p_Der1p, no gene assigned.
- KLMA 10370 misfolding → KLMA 10370 subunit in the cytoplasm. KLMA_10370_degradation_misfolding_c, no gene assigned.
- 542 ATP + 542 H2O + KLMA 10370 subunit → 542 H+ + 542 ADP + 542 phosphate + 30 L-glycine + 40 L-serine + 8 L-glutamate + 14 L-glutamine + 14 L-aspartate + 27 L-alanine + 17 L-asparagine + 14 L-arginine + 25 L-threonine + 9 L-cysteine + 18 L-tryptophan + 12 L-methionine + 43 L-leucine + 26 L-valine + 35 L-isoleucine + 16 L-lysine + 13 L-proline + 11 L-histidine + 28 L-phenylalanine + 18 L-tyrosine in the cytoplasm. r_KLMA_10370_subunit_degradation, no gene assigned.
- KLMA_10370_OG_M1_M9_misf → KLMA_10370_OG_M1_M9_misf2 in the endoplasmic reticulum. KLMA 10370 OG M1 M9 cycle accumulation, no gene assigned.
- 2 GDP-alpha-D-mannose[Golgi] + KLMA 10370 OG M1 M8[Golgi] → 2 GDP[Golgi] + KLMA 10370 OG M1 M8 GNG G1[Golgi] in the Golgi. KLMA 10370 OG M1 M8 GLNG Golgi N linked glycosylation I sec Och1p complex, no gene assigned.
- 2 GDP-alpha-D-mannose[Golgi] + KLMA 10370 OG M1 M8 GNG G1[Golgi] → 2 GDP[Golgi] + KLMA 10370 OG M1 M8 GNG G2[Golgi] in the Golgi. KLMA 10370 OG M1 M8 GLNG Golgi N linked glycosylation II sec MPOLI complex, no gene assigned.
- 15.6 GDP-alpha-D-mannose[Golgi] + KLMA 10370 OG M1 M8 GNG G2[Golgi] → 15.6 GDP[Golgi] + KLMA 10370 OG M1 M8 GNG G3[Golgi] in the Golgi. KLMA 10370 OG M1 M8 GLNG Golgi N linked glycosylation III sec MPoLII complex, no gene assigned.
- 2 GDP-alpha-D-mannose[Golgi] + KLMA 10370 OG M1 M8 GNG G3[Golgi] → 2 GDP[Golgi] + KLMA 10370 OG M1 M8 GNG G4[Golgi] in the Golgi. KLMA 10370 OG M1 M8 GLNG Golgi N linked glycosylation II sec Mnn1p Mnn2p Mnn5p complex, no gene assigned.
- 3 GDP-alpha-D-mannose[Golgi] + KLMA 10370 OG M1 M8 GNG G4[Golgi] → 3 GDP[Golgi] + KLMA 10370 OG M1 M8 GNG G4 GOG G1[Golgi] in the Golgi. KLMA 10370 OG M1 M8 GNG G4 GLOG Golgi O linked manosylation I sec Kre2p ktr1p ktr3p complex, no gene assigned.
- 2 GDP-alpha-D-mannose[Golgi] + KLMA 10370 OG M1 M8 GNG G4 GOG G1[Golgi] → 2 GDP[Golgi] + KLMA 10370 OG M1 M8 GNG G4 GOG G2[Golgi] in the Golgi. KLMA 10370 OG M1 M8 GNG G4 GLOG Golgi O linked manosylation II sec Mnn1p complex, no gene assigned.
- KLMA 10370 OG M1 M8 GNG G4 GOG G2[Golgi] → KLMA 10370 OG M1 M8 GNG G4 GOG G2 mature[Golgi] in the Golgi. KLMA_10370_OG_M1_M8_GNG_G4_GOG_G2 Mature, no gene assigned.
- KLMA 10383 peptide → KLMA 10383 folding in the nucleus. KLMA_10383 folding into n, no gene assigned.
- KLMA 10383 folding → KLMA 10383 misfolding in the nucleus. KLMA_10383 Misfolding, no gene assigned.
- KLMA 10383 misfolding → KLMA 10383 subunit in the nucleus. KLMA_10383 Misfolding, no gene assigned.
- KLMA_10386_misf → KLMA_10386_misf_G1 in the endoplasmic reticulum. KLMA_10386_ERAD2B, no gene assigned.
- KLMA_10386_misf_G1 → KLMA_10386_misf_G2 in the endoplasmic reticulum. KLMA_10386_ER no real function3, no gene assigned.
- KLMA_10386_misf_G2 → KLMA_10386_misf_G3 in the endoplasmic reticulum. KLMA_10386_ER no real function4, no gene assigned.
- KLMA_10386_misf_G3 → KLMA_10386_misf_G4 in the endoplasmic reticulum. KLMA 10386 GPImisfoldII, no gene assigned.
- KLMA_10386_misf_G4 → KLMA_10386_misf_G5 in the endoplasmic reticulum. KLMA_10386_Survaliancecplx formation of misfoled protein_Yos9p_Hrd3p_Hrd1p_Usa1p_Der1p, no gene assigned.
- KLMA 10386 misf G6 → KLMA 10386 misfolding in the cytoplasm. KLMA 10386 ERAD sec Dsk2p Rad23p Uba1p complex, no gene assigned.
- KLMA 10386 misfolding → KLMA 10386 subunit in the cytoplasm. KLMA_10386_degradation_misfolding_c, no gene assigned.
- 718 ATP + 718 H2O + KLMA 10386 subunit → 718 H+ + 718 ADP + 718 phosphate + 35 L-glycine + 57 L-serine + 21 L-glutamate + 9 L-glutamine + 14 L-aspartate + 26 L-alanine + 26 L-asparagine + 21 L-arginine + 31 L-threonine + 8 L-cysteine + 9 L-tryptophan + 26 L-methionine + 72 L-leucine + 42 L-valine + 51 L-isoleucine + 22 L-lysine + 19 L-proline + 7 L-histidine + 34 L-phenylalanine + 24 L-tyrosine in the cytoplasm. r_KLMA_10386_subunit_degradation, no gene assigned.
- KLMA_10386_misf → KLMA_10386_misf2 in the endoplasmic reticulum. KLMA_10386_cycle_accumulation, no gene assigned.
- KLMA_10386[Golgi] → KLMA 10386 mature[Golgi] in the Golgi. KLMA_10386 Mature, no gene assigned.
- KLMA_10394_misf → KLMA_10394_misf_G1 in the endoplasmic reticulum. KLMA_10394_ERAD2B, no gene assigned.
- KLMA_10394_misf_G1 → KLMA_10394_misf_G2 in the endoplasmic reticulum. KLMA_10394_ER no real function3, no gene assigned.
- KLMA_10394_misf_G2 → KLMA_10394_misf_G3 in the endoplasmic reticulum. KLMA_10394_ER no real function4, no gene assigned.
- KLMA_10394_misf_G3 → KLMA_10394_misf_G4 in the endoplasmic reticulum. KLMA 10394 GPImisfoldII, no gene assigned.
- KLMA_10394_misf_G4 → KLMA_10394_misf_G5 in the endoplasmic reticulum. KLMA_10394_Survaliancecplx formation of misfoled protein_Yos9p_Hrd3p_Hrd1p_Usa1p_Der1p, no gene assigned.
- KLMA 10394 misf G6 → KLMA 10394 misfolding in the cytoplasm. KLMA 10394 ERAD sec Dsk2p Rad23p Uba1p complex, no gene assigned.
- KLMA 10394 misfolding → KLMA 10394 subunit in the cytoplasm. KLMA_10394_degradation_misfolding_c, no gene assigned.
- 767 ATP + 767 H2O + KLMA 10394 subunit → 767 H+ + 767 ADP + 767 phosphate + 56 L-glycine + 46 L-serine + 22 L-glutamate + 14 L-glutamine + 19 L-aspartate + 66 L-alanine + 18 L-asparagine + 22 L-arginine + 25 L-threonine + 9 L-cysteine + 14 L-tryptophan + 13 L-methionine + 56 L-leucine + 43 L-valine + 50 L-isoleucine + 29 L-lysine + 22 L-proline + 4 L-histidine + 43 L-phenylalanine + 20 L-tyrosine in the cytoplasm. r_KLMA_10394_subunit_degradation, no gene assigned.
- KLMA_10394_misf → KLMA_10394_misf2 in the endoplasmic reticulum. KLMA_10394_cycle_accumulation, no gene assigned.
- KLMA_10394[Golgi] → KLMA 10394 mature[Golgi] in the Golgi. KLMA_10394 Mature, no gene assigned.
- KLMA_10402_misf → KLMA_10402_misf_G1 in the endoplasmic reticulum. KLMA_10402_ERAD2B, no gene assigned.
- KLMA_10402_misf_G1 → KLMA_10402_misf_G2 in the endoplasmic reticulum. KLMA_10402_ER no real function3, no gene assigned.
- KLMA_10402_misf_G2 → KLMA_10402_misf_G3 in the endoplasmic reticulum. KLMA_10402_ER no real function4, no gene assigned.
- KLMA_10402_misf_G3 → KLMA_10402_misf_G4 in the endoplasmic reticulum. KLMA 10402 GPImisfoldII, no gene assigned.
- KLMA_10402_misf_G4 → KLMA_10402_misf_G5 in the endoplasmic reticulum. KLMA_10402_Survaliancecplx formation of misfoled protein_Yos9p_Hrd3p_Hrd1p_Usa1p_Der1p, no gene assigned.
- KLMA 10402 misf G6 → KLMA 10402 misfolding in the cytoplasm. KLMA 10402 ERAD sec Dsk2p Rad23p Uba1p complex, no gene assigned.
- KLMA 10402 misfolding → KLMA 10402 subunit in the cytoplasm. KLMA_10402_degradation_misfolding_c, no gene assigned.
- 1004 ATP + 1004 H2O + KLMA 10402 subunit → 1004 H+ + 1004 ADP + 1004 phosphate + 41 L-glycine + 85 L-serine + 47 L-glutamate + 28 L-glutamine + 38 L-aspartate + 37 L-alanine + 46 L-asparagine + 41 L-arginine + 45 L-threonine + 8 L-cysteine + 9 L-tryptophan + 16 L-methionine + 76 L-leucine + 45 L-valine + 47 L-isoleucine + 59 L-lysine + 33 L-proline + 17 L-histidine + 32 L-phenylalanine + 24 L-tyrosine in the cytoplasm. r_KLMA_10402_subunit_degradation, no gene assigned.
- KLMA_10402_misf → KLMA_10402_misf2 in the endoplasmic reticulum. KLMA_10402_cycle_accumulation, no gene assigned.
- KLMA_10402[Golgi] → KLMA 10402 mature[Golgi] in the Golgi. KLMA_10402 Mature, no gene assigned.
- KLMA 10429 peptide → KLMA 10429 folding in the mitochondrion. KLMA_10429 folding into m, no gene assigned.
- KLMA 10429 folding → KLMA 10429 misfolding in the mitochondrion. KLMA_10429 Misfolding, no gene assigned.
- KLMA 10429 misfolding → KLMA 10429 subunit in the mitochondrion. KLMA_10429 Misfolding, no gene assigned.
- KLMA 10437 peptide → KLMA 10437 folding in the peroxisome. KLMA_10437 folding into p, no gene assigned.
- KLMA 10437 folding → KLMA 10437 misfolding in the peroxisome. KLMA_10437 Misfolding, no gene assigned.
- KLMA 10437 misfolding → KLMA 10437 subunit in the peroxisome. KLMA_10437 Misfolding, no gene assigned.
- KLMA 10439 peptide → KLMA 10439 folding in the mitochondrion. KLMA_10439 folding into m, no gene assigned.
- KLMA 10439 folding → KLMA 10439 misfolding in the mitochondrion. KLMA_10439 Misfolding, no gene assigned.
- KLMA 10439 misfolding → KLMA 10439 subunit in the mitochondrion. KLMA_10439 Misfolding, no gene assigned.
- KLMA_10475_misf → KLMA_10475_misf_G1 in the endoplasmic reticulum. KLMA_10475_ERAD2B, no gene assigned.
- KLMA_10475_misf_G1 → KLMA_10475_misf_G2 in the endoplasmic reticulum. KLMA_10475_ER no real function3, no gene assigned.
- KLMA_10475_misf_G2 → KLMA_10475_misf_G3 in the endoplasmic reticulum. KLMA_10475_ER no real function4, no gene assigned.
- KLMA_10475_misf_G3 → KLMA_10475_misf_G4 in the endoplasmic reticulum. KLMA 10475 GPImisfoldII, no gene assigned.
- KLMA_10475_misf_G4 → KLMA_10475_misf_G5 in the endoplasmic reticulum. KLMA_10475_Survaliancecplx formation of misfoled protein_Yos9p_Hrd3p_Hrd1p_Usa1p_Der1p, no gene assigned.
- KLMA 10475 misf G6 → KLMA 10475 misfolding in the cytoplasm. KLMA 10475 ERAD sec Dsk2p Rad23p Uba1p complex, no gene assigned.
- KLMA 10475 misfolding → KLMA 10475 subunit in the cytoplasm. KLMA_10475_degradation_misfolding_c, no gene assigned.
- 660 ATP + 660 H2O + KLMA 10475 subunit → 660 H+ + 660 ADP + 660 phosphate + 42 L-glycine + 43 L-serine + 26 L-glutamate + 11 L-glutamine + 15 L-aspartate + 32 L-alanine + 24 L-asparagine + 16 L-arginine + 22 L-threonine + 15 L-cysteine + 9 L-tryptophan + 20 L-methionine + 51 L-leucine + 41 L-valine + 39 L-isoleucine + 25 L-lysine + 16 L-proline + 6 L-histidine + 31 L-phenylalanine + 25 L-tyrosine in the cytoplasm. r_KLMA_10475_subunit_degradation, no gene assigned.
- KLMA_10475_misf → KLMA_10475_misf2 in the endoplasmic reticulum. KLMA_10475_cycle_accumulation, no gene assigned.
- KLMA_10475[Golgi] → KLMA 10475 mature[Golgi] in the Golgi. KLMA_10475 Mature, no gene assigned.
- KLMA 10493 peptide → KLMA 10493 folding in the mitochondrion. KLMA_10493 folding into m, no gene assigned.
- KLMA 10493 folding → KLMA 10493 misfolding in the mitochondrion. KLMA_10493 Misfolding, no gene assigned.
- KLMA 10493 misfolding → KLMA 10493 subunit in the mitochondrion. KLMA_10493 Misfolding, no gene assigned.
- KLMA_10498_M9_misf → KLMA_10498_M9_misf_G1 in the endoplasmic reticulum. KLMA 10498 M9 ERAD2B, no gene assigned.
- KLMA_10498_M9_misf_G3 → KLMA_10498_M9_misf_G4 in the endoplasmic reticulum. KLMA 10498 M9 GPImisfoldII, no gene assigned.
- KLMA_10498_M9_misf_G4 → KLMA_10498_M9_misf_G5 in the endoplasmic reticulum. KLMA 10498 M9 sec Cue1p Ubc6p Ubc7p Hrd1p Hrd3p Der1p complex, no gene assigned.
- KLMA_10498_M9_misf_G4 → KLMA_10498_M9_misf_G5 in the endoplasmic reticulum. KLMA 10498 M9 ERADM2 sec Cue1p Ubc6p Ubc7p Doa10p complex, no gene assigned.
- KLMA 10498 misfolding → KLMA 10498 subunit in the cytoplasm. KLMA_10498_degradation_misfolding_c, no gene assigned.
- 691 ATP + 691 H2O + KLMA 10498 subunit → 691 H+ + 691 ADP + 691 phosphate + 26 L-glycine + 42 L-serine + 36 L-glutamate + 24 L-glutamine + 31 L-aspartate + 42 L-alanine + 22 L-asparagine + 21 L-arginine + 24 L-threonine + 9 L-cysteine + 5 L-tryptophan + 8 L-methionine + 47 L-leucine + 43 L-valine + 36 L-isoleucine + 32 L-lysine + 21 L-proline + 14 L-histidine + 25 L-phenylalanine + 25 L-tyrosine in the cytoplasm. r_KLMA_10498_subunit_degradation, no gene assigned.
- KLMA_10498_M9_misf → KLMA_10498_M9_misf2 in the endoplasmic reticulum. KLMA 10498 M9 cycle accumulation, no gene assigned.
- 3 GDP-alpha-D-mannose[Golgi] + KLMA 10498 M8[Golgi] → 3 GDP[Golgi] + KLMA 10498 M8 GNG G1[Golgi] in the Golgi. KLMA 10498 M8 GLNG Golgi N linked glycosylation I sec Och1p complex, no gene assigned.
- 3 GDP-alpha-D-mannose[Golgi] + KLMA 10498 M8 GNG G1[Golgi] → 3 GDP[Golgi] + KLMA 10498 M8 GNG G2[Golgi] in the Golgi. KLMA 10498 M8 GLNG Golgi N linked glycosylation II sec MPOLI complex, no gene assigned.
- 23.4 GDP-alpha-D-mannose[Golgi] + KLMA 10498 M8 GNG G2[Golgi] → 23.4 GDP[Golgi] + KLMA 10498 M8 GNG G3[Golgi] in the Golgi. KLMA 10498 M8 GLNG Golgi N linked glycosylation III sec MPoLII complex, no gene assigned.
- 3 GDP-alpha-D-mannose[Golgi] + KLMA 10498 M8 GNG G3[Golgi] → 3 GDP[Golgi] + KLMA 10498 M8 GNG G4[Golgi] in the Golgi. KLMA 10498 M8 GLNG Golgi N linked glycosylation II sec Mnn1p Mnn2p Mnn5p complex, no gene assigned.
- KLMA 10498 M8 GNG G4[Golgi] → KLMA 10498 M8 GNG G4 mature[Golgi] in the Golgi. KLMA_10498_M8_GNG_G4 Mature, no gene assigned.
- KLMA_10498_mature → KLMA_10498_folding in the endoplasmic reticulum. KLMA_10498_M8_GNG_G4_mature_GLER3_final demand, no gene assigned.
- KLMA_10506_misf → KLMA_10506_misf_G1 in the endoplasmic reticulum. KLMA_10506_ERAD2B, no gene assigned.
- KLMA_10506_misf_G1 → KLMA_10506_misf_G2 in the endoplasmic reticulum. KLMA_10506_ER no real function3, no gene assigned.
- KLMA_10506_misf_G2 → KLMA_10506_misf_G3 in the endoplasmic reticulum. KLMA_10506_ER no real function4, no gene assigned.
- KLMA_10506_misf_G3 → KLMA_10506_misf_G4 in the endoplasmic reticulum. KLMA 10506 GPImisfoldII, no gene assigned.
- KLMA_10506_misf_G4 → KLMA_10506_misf_G5 in the endoplasmic reticulum. KLMA_10506_Survaliancecplx formation of misfoled protein_Yos9p_Hrd3p_Hrd1p_Usa1p_Der1p, no gene assigned.
- KLMA 10506 misf G6 → KLMA 10506 misfolding in the cytoplasm. KLMA 10506 ERAD sec Dsk2p Rad23p Uba1p complex, no gene assigned.
- KLMA 10506 misfolding → KLMA 10506 subunit in the cytoplasm. KLMA_10506_degradation_misfolding_c, no gene assigned.
- 920 ATP + 920 H2O + KLMA 10506 subunit → 920 H+ + 920 ADP + 920 phosphate + 43 L-glycine + 54 L-serine + 37 L-glutamate + 30 L-glutamine + 28 L-aspartate + 50 L-alanine + 34 L-asparagine + 37 L-arginine + 43 L-threonine + 3 L-cysteine + 7 L-tryptophan + 21 L-methionine + 80 L-leucine + 47 L-valine + 52 L-isoleucine + 49 L-lysine + 29 L-proline + 12 L-histidine + 38 L-phenylalanine + 15 L-tyrosine in the cytoplasm. r_KLMA_10506_subunit_degradation, no gene assigned.
- KLMA_10506_misf → KLMA_10506_misf2 in the endoplasmic reticulum. KLMA_10506_cycle_accumulation, no gene assigned.
- KLMA_10506[Golgi] → KLMA 10506 mature[Golgi] in the Golgi. KLMA_10506 Mature, no gene assigned.
- KLMA_10508_M9_misf → KLMA_10508_M9_misf_G1 in the endoplasmic reticulum. KLMA 10508 M9 ERAD2B, no gene assigned.
- KLMA_10508_M9_misf_G3 → KLMA_10508_M9_misf_G4 in the endoplasmic reticulum. KLMA 10508 M9 GPImisfoldII, no gene assigned.
- KLMA_10508_M9_misf_G4 → KLMA_10508_M9_misf_G5 in the endoplasmic reticulum. KLMA_10508_M9_Survaliancecplx formation of misfoled protein_Yos9p_Hrd3p_Hrd1p_Usa1p_Der1p, no gene assigned.
- KLMA 10508 misfolding → KLMA 10508 subunit in the cytoplasm. KLMA_10508_degradation_misfolding_c, no gene assigned.
- 737 ATP + 737 H2O + KLMA 10508 subunit → 737 H+ + 737 ADP + 737 phosphate + 28 L-glycine + 41 L-serine + 34 L-glutamate + 17 L-glutamine + 29 L-aspartate + 28 L-alanine + 33 L-asparagine + 37 L-arginine + 35 L-threonine + 11 L-cysteine + 8 L-tryptophan + 14 L-methionine + 65 L-leucine + 40 L-valine + 41 L-isoleucine + 26 L-lysine + 20 L-proline + 11 L-histidine + 26 L-phenylalanine + 24 L-tyrosine in the cytoplasm. r_KLMA_10508_subunit_degradation, no gene assigned.
- KLMA_10508_M9_misf → KLMA_10508_M9_misf2 in the endoplasmic reticulum. KLMA 10508 M9 cycle accumulation, no gene assigned.
- GDP-alpha-D-mannose[Golgi] + KLMA 10508 M8[Golgi] → GDP[Golgi] + KLMA 10508 M8 GNG G1[Golgi] in the Golgi. KLMA 10508 M8 GLNG Golgi N linked glycosylation I sec Och1p complex, no gene assigned.
- GDP-alpha-D-mannose[Golgi] + KLMA 10508 M8 GNG G1[Golgi] → GDP[Golgi] + KLMA 10508 M8 GNG G2[Golgi] in the Golgi. KLMA 10508 M8 GLNG Golgi N linked glycosylation II sec MPOLI complex, no gene assigned.
- 7.8 GDP-alpha-D-mannose[Golgi] + KLMA 10508 M8 GNG G2[Golgi] → 7.8 GDP[Golgi] + KLMA 10508 M8 GNG G3[Golgi] in the Golgi. KLMA 10508 M8 GLNG Golgi N linked glycosylation III sec MPoLII complex, no gene assigned.
- GDP-alpha-D-mannose[Golgi] + KLMA 10508 M8 GNG G3[Golgi] → GDP[Golgi] + KLMA 10508 M8 GNG G4[Golgi] in the Golgi. KLMA 10508 M8 GLNG Golgi N linked glycosylation II sec Mnn1p Mnn2p Mnn5p complex, no gene assigned.
- KLMA 10508 M8 GNG G4[Golgi] → KLMA 10508 M8 GNG G4 mature[Golgi] in the Golgi. KLMA_10508_M8_GNG_G4 Mature, no gene assigned.
- KLMA_10508_mature → KLMA_10508_folding in the endoplasmic reticulum. KLMA_10508_M8_GNG_G4_mature_GLER3_final demand, no gene assigned.
- KLMA_10516_M9_misf → KLMA_10516_M9_misf_G1 in the endoplasmic reticulum. KLMA 10516 M9 ERAD2B, no gene assigned.
- KLMA_10516_M9_misf_G3 → KLMA_10516_M9_misf_G4 in the endoplasmic reticulum. KLMA 10516 M9 GPImisfoldII, no gene assigned.
- KLMA_10516_M9_misf_G4 → KLMA_10516_M9_misf_G5 in the endoplasmic reticulum. KLMA_10516_M9_Survaliancecplx formation of misfoled protein_Yos9p_Hrd3p_Hrd1p_Usa1p_Der1p, no gene assigned.
- KLMA 10516 misfolding → KLMA 10516 subunit in the cytoplasm. KLMA_10516_degradation_misfolding_c, no gene assigned.
- 436 ATP + 436 H2O + KLMA 10516 subunit → 436 H+ + 436 ADP + 436 phosphate + 47 L-glycine + 37 L-serine + 6 L-glutamate + 7 L-glutamine + 26 L-aspartate + 13 L-alanine + 28 L-asparagine + 5 L-arginine + 28 L-threonine + 8 L-cysteine + 5 L-tryptophan + 2 L-methionine + 17 L-leucine + 37 L-valine + 20 L-isoleucine + 21 L-lysine + 7 L-proline + 6 L-histidine + 10 L-phenylalanine + 7 L-tyrosine in the cytoplasm. r_KLMA_10516_subunit_degradation, no gene assigned.
- KLMA_10516_M9_misf → KLMA_10516_M9_misf2 in the endoplasmic reticulum. KLMA 10516 M9 cycle accumulation, no gene assigned.
- GDP-alpha-D-mannose[Golgi] + KLMA 10516 M8[Golgi] → GDP[Golgi] + KLMA 10516 M8 GNG G1[Golgi] in the Golgi. KLMA 10516 M8 GLNG Golgi N linked glycosylation I sec Och1p complex, no gene assigned.
- GDP-alpha-D-mannose[Golgi] + KLMA 10516 M8 GNG G1[Golgi] → GDP[Golgi] + KLMA 10516 M8 GNG G2[Golgi] in the Golgi. KLMA 10516 M8 GLNG Golgi N linked glycosylation II sec MPOLI complex, no gene assigned.
- 7.8 GDP-alpha-D-mannose[Golgi] + KLMA 10516 M8 GNG G2[Golgi] → 7.8 GDP[Golgi] + KLMA 10516 M8 GNG G3[Golgi] in the Golgi. KLMA 10516 M8 GLNG Golgi N linked glycosylation III sec MPoLII complex, no gene assigned.
- GDP-alpha-D-mannose[Golgi] + KLMA 10516 M8 GNG G3[Golgi] → GDP[Golgi] + KLMA 10516 M8 GNG G4[Golgi] in the Golgi. KLMA 10516 M8 GLNG Golgi N linked glycosylation II sec Mnn1p Mnn2p Mnn5p complex, no gene assigned.
- KLMA 10516 M8 GNG G4[Golgi] → KLMA 10516 M8 GNG G4 mature[Golgi] in the Golgi. KLMA_10516_M8_GNG_G4 Mature, no gene assigned.
- KLMA_10518_OG_M1_M9_misf → KLMA_10518_OG_M1_M9_misf_G1 in the endoplasmic reticulum. KLMA 10518 OG M1 M9 ERAD2B, no gene assigned.
- KLMA_10518_OG_M1_M9_misf_G3 → KLMA_10518_OG_M1_M9_misf_G4 in the endoplasmic reticulum. KLMA 10518 OG M1 M9 GPImisfoldII, no gene assigned.
- KLMA_10518_OG_M1_M9_misf_G4 → KLMA_10518_OG_M1_M9_misf_G5 in the endoplasmic reticulum. KLMA_10518_OG_M1_M9_Survaliancecplx formation of misfoled protein_Yos9p_Hrd3p_Hrd1p_Usa1p_Der1p, no gene assigned.
- KLMA 10518 misfolding → KLMA 10518 subunit in the cytoplasm. KLMA_10518_degradation_misfolding_c, no gene assigned.
- 700 ATP + 700 H2O + KLMA 10518 subunit → 700 H+ + 700 ADP + 700 phosphate + 40 L-glycine + 54 L-serine + 17 L-glutamate + 17 L-glutamine + 41 L-aspartate + 27 L-alanine + 50 L-asparagine + 12 L-arginine + 39 L-threonine + L-cysteine + 15 L-tryptophan + 6 L-methionine + 33 L-leucine + 38 L-valine + 21 L-isoleucine + 23 L-lysine + 26 L-proline + 13 L-histidine + 36 L-phenylalanine + 31 L-tyrosine in the cytoplasm. r_KLMA_10518_subunit_degradation, no gene assigned.
- KLMA_10518_OG_M1_M9_misf → KLMA_10518_OG_M1_M9_misf2 in the endoplasmic reticulum. KLMA 10518 OG M1 M9 cycle accumulation, no gene assigned.
- 12 GDP-alpha-D-mannose[Golgi] + KLMA 10518 OG M1 M8[Golgi] → 12 GDP[Golgi] + KLMA 10518 OG M1 M8 GNG G1[Golgi] in the Golgi. KLMA 10518 OG M1 M8 GLNG Golgi N linked glycosylation I sec Och1p complex, no gene assigned.
- 12 GDP-alpha-D-mannose[Golgi] + KLMA 10518 OG M1 M8 GNG G1[Golgi] → 12 GDP[Golgi] + KLMA 10518 OG M1 M8 GNG G2[Golgi] in the Golgi. KLMA 10518 OG M1 M8 GLNG Golgi N linked glycosylation II sec MPOLI complex, no gene assigned.
- 93.6 GDP-alpha-D-mannose[Golgi] + KLMA 10518 OG M1 M8 GNG G2[Golgi] → 93.6 GDP[Golgi] + KLMA 10518 OG M1 M8 GNG G3[Golgi] in the Golgi. KLMA 10518 OG M1 M8 GLNG Golgi N linked glycosylation III sec MPoLII complex, no gene assigned.
- 12 GDP-alpha-D-mannose[Golgi] + KLMA 10518 OG M1 M8 GNG G3[Golgi] → 12 GDP[Golgi] + KLMA 10518 OG M1 M8 GNG G4[Golgi] in the Golgi. KLMA 10518 OG M1 M8 GLNG Golgi N linked glycosylation II sec Mnn1p Mnn2p Mnn5p complex, no gene assigned.
- 3 GDP-alpha-D-mannose[Golgi] + KLMA 10518 OG M1 M8 GNG G4[Golgi] → 3 GDP[Golgi] + KLMA 10518 OG M1 M8 GNG G4 GOG G1[Golgi] in the Golgi. KLMA 10518 OG M1 M8 GNG G4 GLOG Golgi O linked manosylation I sec Kre2p ktr1p ktr3p complex, no gene assigned.
- 2 GDP-alpha-D-mannose[Golgi] + KLMA 10518 OG M1 M8 GNG G4 GOG G1[Golgi] → 2 GDP[Golgi] + KLMA 10518 OG M1 M8 GNG G4 GOG G2[Golgi] in the Golgi. KLMA 10518 OG M1 M8 GNG G4 GLOG Golgi O linked manosylation II sec Mnn1p complex, no gene assigned.
- KLMA 10518 OG M1 M8 GNG G4 GOG G2[Golgi] → KLMA 10518 OG M1 M8 GNG G4 GOG G2 mature[Golgi] in the Golgi. KLMA_10518_OG_M1_M8_GNG_G4_GOG_G2 Mature, no gene assigned.
- KLMA_10519_misf → KLMA_10519_misf_G1 in the endoplasmic reticulum. KLMA_10519_ERAD2B, no gene assigned.
- KLMA_10519_misf_G1 → KLMA_10519_misf_G2 in the endoplasmic reticulum. KLMA_10519_ER no real function3, no gene assigned.
- KLMA_10519_misf_G2 → KLMA_10519_misf_G3 in the endoplasmic reticulum. KLMA_10519_ER no real function4, no gene assigned.
- KLMA_10519_misf_G3 → KLMA_10519_misf_G4 in the endoplasmic reticulum. KLMA 10519 GPImisfoldII, no gene assigned.
- KLMA_10519_misf_G4 → KLMA_10519_misf_G5 in the endoplasmic reticulum. KLMA_10519_Survaliancecplx formation of misfoled protein_Yos9p_Hrd3p_Hrd1p_Usa1p_Der1p, no gene assigned.
- KLMA 10519 misf G6 → KLMA 10519 misfolding in the cytoplasm. KLMA 10519 ERAD sec Dsk2p Rad23p Uba1p complex, no gene assigned.
- KLMA 10519 misfolding → KLMA 10519 subunit in the cytoplasm. KLMA_10519_degradation_misfolding_c, no gene assigned.
- 759 ATP + 759 H2O + KLMA 10519 subunit → 759 H+ + 759 ADP + 759 phosphate + 33 L-glycine + 52 L-serine + 17 L-glutamate + 18 L-glutamine + 17 L-aspartate + 49 L-alanine + 10 L-asparagine + 23 L-arginine + 39 L-threonine + 7 L-cysteine + 19 L-tryptophan + 14 L-methionine + 60 L-leucine + 56 L-valine + 49 L-isoleucine + 24 L-lysine + 20 L-proline + 13 L-histidine + 37 L-phenylalanine + 28 L-tyrosine in the cytoplasm. r_KLMA_10519_subunit_degradation, no gene assigned.
- KLMA_10519_misf → KLMA_10519_misf2 in the endoplasmic reticulum. KLMA_10519_cycle_accumulation, no gene assigned.
- KLMA_10519[Golgi] → KLMA 10519 mature[Golgi] in the Golgi. KLMA_10519 Mature, no gene assigned.
- KLMA_10527_OG_M1_M9_misf → KLMA_10527_OG_M1_M9_misf_G1 in the endoplasmic reticulum. KLMA 10527 OG M1 M9 ERAD2B, no gene assigned.
- KLMA_10527_OG_M1_M9_misf_G3 → KLMA_10527_OG_M1_M9_misf_G4 in the endoplasmic reticulum. KLMA 10527 OG M1 M9 GPImisfoldII, no gene assigned.
- KLMA_10527_OG_M1_M9_misf_G4 → KLMA_10527_OG_M1_M9_misf_G5 in the endoplasmic reticulum. KLMA_10527_OG_M1_M9_Survaliancecplx formation of misfoled protein_Yos9p_Hrd3p_Hrd1p_Usa1p_Der1p, no gene assigned.
- KLMA 10527 misfolding → KLMA 10527 subunit in the cytoplasm. KLMA_10527_degradation_misfolding_c, no gene assigned.
- 445 ATP + 445 H2O + KLMA 10527 subunit → 445 H+ + 445 ADP + 445 phosphate + 13 L-glycine + 20 L-serine + 23 L-glutamate + 36 L-glutamine + 28 L-aspartate + 15 L-alanine + 23 L-asparagine + 14 L-arginine + 16 L-threonine + 2 L-cysteine + 7 L-methionine + 41 L-leucine + 19 L-valine + 18 L-isoleucine + 29 L-lysine + 12 L-proline + 5 L-histidine + 17 L-phenylalanine + 6 L-tyrosine in the cytoplasm. r_KLMA_10527_subunit_degradation, no gene assigned.
- KLMA_10527_OG_M1_M9_misf → KLMA_10527_OG_M1_M9_misf2 in the endoplasmic reticulum. KLMA 10527 OG M1 M9 cycle accumulation, no gene assigned.
- GDP-alpha-D-mannose[Golgi] + KLMA 10527 OG M1 M8[Golgi] → GDP[Golgi] + KLMA 10527 OG M1 M8 GNG G1[Golgi] in the Golgi. KLMA 10527 OG M1 M8 GLNG Golgi N linked glycosylation I sec Och1p complex, no gene assigned.
- GDP-alpha-D-mannose[Golgi] + KLMA 10527 OG M1 M8 GNG G1[Golgi] → GDP[Golgi] + KLMA 10527 OG M1 M8 GNG G2[Golgi] in the Golgi. KLMA 10527 OG M1 M8 GLNG Golgi N linked glycosylation II sec MPOLI complex, no gene assigned.
- 7.8 GDP-alpha-D-mannose[Golgi] + KLMA 10527 OG M1 M8 GNG G2[Golgi] → 7.8 GDP[Golgi] + KLMA 10527 OG M1 M8 GNG G3[Golgi] in the Golgi. KLMA 10527 OG M1 M8 GLNG Golgi N linked glycosylation III sec MPoLII complex, no gene assigned.
- GDP-alpha-D-mannose[Golgi] + KLMA 10527 OG M1 M8 GNG G3[Golgi] → GDP[Golgi] + KLMA 10527 OG M1 M8 GNG G4[Golgi] in the Golgi. KLMA 10527 OG M1 M8 GLNG Golgi N linked glycosylation II sec Mnn1p Mnn2p Mnn5p complex, no gene assigned.
- 3 GDP-alpha-D-mannose[Golgi] + KLMA 10527 OG M1 M8 GNG G4[Golgi] → 3 GDP[Golgi] + KLMA 10527 OG M1 M8 GNG G4 GOG G1[Golgi] in the Golgi. KLMA 10527 OG M1 M8 GNG G4 GLOG Golgi O linked manosylation I sec Kre2p ktr1p ktr3p complex, no gene assigned.
- 2 GDP-alpha-D-mannose[Golgi] + KLMA 10527 OG M1 M8 GNG G4 GOG G1[Golgi] → 2 GDP[Golgi] + KLMA 10527 OG M1 M8 GNG G4 GOG G2[Golgi] in the Golgi. KLMA 10527 OG M1 M8 GNG G4 GLOG Golgi O linked manosylation II sec Mnn1p complex, no gene assigned.
- KLMA 10527 OG M1 M8 GNG G4 GOG G2[Golgi] → KLMA 10527 OG M1 M8 GNG G4 GOG G2 mature[Golgi] in the Golgi. KLMA_10527_OG_M1_M8_GNG_G4_GOG_G2 Mature, no gene assigned.
- KLMA_10532_misf → KLMA_10532_misf_G1 in the endoplasmic reticulum. KLMA_10532_ERAD2B, no gene assigned.
- KLMA_10532_misf_G1 → KLMA_10532_misf_G2 in the endoplasmic reticulum. KLMA_10532_ER no real function3, no gene assigned.
- KLMA_10532_misf_G2 → KLMA_10532_misf_G3 in the endoplasmic reticulum. KLMA_10532_ER no real function4, no gene assigned.
- KLMA_10532_misf_G3 → KLMA_10532_misf_G4 in the endoplasmic reticulum. KLMA 10532 GPImisfoldII, no gene assigned.
- KLMA_10532_misf_G4 → KLMA_10532_misf_G5 in the endoplasmic reticulum. KLMA_10532_Survaliancecplx formation of misfoled protein_Yos9p_Hrd3p_Hrd1p_Usa1p_Der1p, no gene assigned.
- KLMA 10532 misf G6 → KLMA 10532 misfolding in the cytoplasm. KLMA 10532 ERAD sec Dsk2p Rad23p Uba1p complex, no gene assigned.
- KLMA 10532 misfolding → KLMA 10532 subunit in the cytoplasm. KLMA_10532_degradation_misfolding_c, no gene assigned.
- 768 ATP + 768 H2O + KLMA 10532 subunit → 768 H+ + 768 ADP + 768 phosphate + 52 L-glycine + 53 L-serine + 22 L-glutamate + 10 L-glutamine + 23 L-aspartate + 36 L-alanine + 17 L-asparagine + 25 L-arginine + 24 L-threonine + 12 L-cysteine + 14 L-tryptophan + 17 L-methionine + 62 L-leucine + 55 L-valine + 57 L-isoleucine + 27 L-lysine + 20 L-proline + 11 L-histidine + 38 L-phenylalanine + 17 L-tyrosine in the cytoplasm. r_KLMA_10532_subunit_degradation, no gene assigned.
- KLMA_10532_misf → KLMA_10532_misf2 in the endoplasmic reticulum. KLMA_10532_cycle_accumulation, no gene assigned.
- KLMA_10532[Golgi] → KLMA 10532 mature[Golgi] in the Golgi. KLMA_10532 Mature, no gene assigned.
- KLMA_10545_M9_misf → KLMA_10545_M9_misf_G1 in the endoplasmic reticulum. KLMA 10545 M9 ERAD2B, no gene assigned.
- KLMA_10545_M9_misf_G3 → KLMA_10545_M9_misf_G4 in the endoplasmic reticulum. KLMA 10545 M9 GPImisfoldII, no gene assigned.
- KLMA_10545_M9_misf_G4 → KLMA_10545_M9_misf_G5 in the endoplasmic reticulum. KLMA_10545_M9_Survaliancecplx formation of misfoled protein_Yos9p_Hrd3p_Hrd1p_Usa1p_Der1p, no gene assigned.
- KLMA 10545 misfolding → KLMA 10545 subunit in the cytoplasm. KLMA_10545_degradation_misfolding_c, no gene assigned.
- 695 ATP + 695 H2O + KLMA 10545 subunit → 695 H+ + 695 ADP + 695 phosphate + 46 L-glycine + 47 L-serine + 23 L-glutamate + 17 L-glutamine + 17 L-aspartate + 38 L-alanine + 21 L-asparagine + 13 L-arginine + 25 L-threonine + 10 L-cysteine + 12 L-tryptophan + 18 L-methionine + 46 L-leucine + 47 L-valine + 45 L-isoleucine + 27 L-lysine + 23 L-proline + 8 L-histidine + 36 L-phenylalanine + 17 L-tyrosine in the cytoplasm. r_KLMA_10545_subunit_degradation, no gene assigned.
- KLMA_10545_M9_misf → KLMA_10545_M9_misf2 in the endoplasmic reticulum. KLMA 10545 M9 cycle accumulation, no gene assigned.
- GDP-alpha-D-mannose[Golgi] + KLMA 10545 M8[Golgi] → GDP[Golgi] + KLMA 10545 M8 GNG G1[Golgi] in the Golgi. KLMA 10545 M8 GLNG Golgi N linked glycosylation I sec Och1p complex, no gene assigned.
- GDP-alpha-D-mannose[Golgi] + KLMA 10545 M8 GNG G1[Golgi] → GDP[Golgi] + KLMA 10545 M8 GNG G2[Golgi] in the Golgi. KLMA 10545 M8 GLNG Golgi N linked glycosylation II sec MPOLI complex, no gene assigned.
- 7.8 GDP-alpha-D-mannose[Golgi] + KLMA 10545 M8 GNG G2[Golgi] → 7.8 GDP[Golgi] + KLMA 10545 M8 GNG G3[Golgi] in the Golgi. KLMA 10545 M8 GLNG Golgi N linked glycosylation III sec MPoLII complex, no gene assigned.
- GDP-alpha-D-mannose[Golgi] + KLMA 10545 M8 GNG G3[Golgi] → GDP[Golgi] + KLMA 10545 M8 GNG G4[Golgi] in the Golgi. KLMA 10545 M8 GLNG Golgi N linked glycosylation II sec Mnn1p Mnn2p Mnn5p complex, no gene assigned.
- KLMA 10545 M8 GNG G4[Golgi] → KLMA 10545 M8 GNG G4 mature[Golgi] in the Golgi. KLMA_10545_M8_GNG_G4 Mature, no gene assigned.
- KLMA_10546_M9_misf → KLMA_10546_M9_misf_G1 in the endoplasmic reticulum. KLMA 10546 M9 ERAD2B, no gene assigned.
- KLMA_10546_M9_misf_G3 → KLMA_10546_M9_misf_G4 in the endoplasmic reticulum. KLMA 10546 M9 GPImisfoldII, no gene assigned.
- KLMA_10546_M9_misf_G4 → KLMA_10546_M9_misf_G5 in the endoplasmic reticulum. KLMA_10546_M9_Survaliancecplx formation of misfoled protein_Yos9p_Hrd3p_Hrd1p_Usa1p_Der1p, no gene assigned.
- KLMA 10546 misfolding → KLMA 10546 subunit in the cytoplasm. KLMA_10546_degradation_misfolding_c, no gene assigned.
- 715 ATP + 715 H2O + KLMA 10546 subunit → 715 H+ + 715 ADP + 715 phosphate + 50 L-glycine + 47 L-serine + 19 L-glutamate + 19 L-glutamine + 18 L-aspartate + 42 L-alanine + 28 L-asparagine + 18 L-arginine + 30 L-threonine + 9 L-cysteine + 12 L-tryptophan + 21 L-methionine + 40 L-leucine + 36 L-valine + 49 L-isoleucine + 25 L-lysine + 24 L-proline + 9 L-histidine + 35 L-phenylalanine + 20 L-tyrosine in the cytoplasm. r_KLMA_10546_subunit_degradation, no gene assigned.
- KLMA_10546_M9_misf → KLMA_10546_M9_misf2 in the endoplasmic reticulum. KLMA 10546 M9 cycle accumulation, no gene assigned.
- 2 GDP-alpha-D-mannose[Golgi] + KLMA 10546 M8[Golgi] → 2 GDP[Golgi] + KLMA 10546 M8 GNG G1[Golgi] in the Golgi. KLMA 10546 M8 GLNG Golgi N linked glycosylation I sec Och1p complex, no gene assigned.
- 2 GDP-alpha-D-mannose[Golgi] + KLMA 10546 M8 GNG G1[Golgi] → 2 GDP[Golgi] + KLMA 10546 M8 GNG G2[Golgi] in the Golgi. KLMA 10546 M8 GLNG Golgi N linked glycosylation II sec MPOLI complex, no gene assigned.
- 15.6 GDP-alpha-D-mannose[Golgi] + KLMA 10546 M8 GNG G2[Golgi] → 15.6 GDP[Golgi] + KLMA 10546 M8 GNG G3[Golgi] in the Golgi. KLMA 10546 M8 GLNG Golgi N linked glycosylation III sec MPoLII complex, no gene assigned.
- 2 GDP-alpha-D-mannose[Golgi] + KLMA 10546 M8 GNG G3[Golgi] → 2 GDP[Golgi] + KLMA 10546 M8 GNG G4[Golgi] in the Golgi. KLMA 10546 M8 GLNG Golgi N linked glycosylation II sec Mnn1p Mnn2p Mnn5p complex, no gene assigned.
- KLMA 10546 M8 GNG G4[Golgi] → KLMA 10546 M8 GNG G4 mature[Golgi] in the Golgi. KLMA_10546_M8_GNG_G4 Mature, no gene assigned.